Pantothenate and CoA biosynthesis - Methanosarcina mazei Tuc01
KEGG pathway mmaz00770
Organism: Methanosarcina mazei Tuc01 (Prokaryotes > Archaea > Methanobacteriota > Methanosarcina)
The steps and any description are KEGG's general ones. This genome's genes are matched to them by orthology.
Only part of this genome's gene assignments is listed here.
Class: Metabolism > Metabolism of cofactors and vitamins

## Coenzyme A biosynthesis, archaea, 2-oxoisovalerate => 4-phosphopantoate => CoA (module M00914, partly present)
(1) 3-Methyl-2-oxobutanoic acid => 2-Dehydropantoate. Reaction R01226.
(2) 2-Dehydropantoate <=> (R)-Pantoate. Reaction R02472.
(3) (R)-Pantoate => (R)-4-Phosphopantoate. ATP + (R)-Pantoate <=> ADP + (R)-4-Phosphopantoate (R09378, EC 2.7.1.169). Catalysed by pantoate kinase: MmTuc01_2339.
(4) (R)-4-Phosphopantoate => D-4'-Phosphopantothenate. ATP + (R)-4-Phosphopantoate + beta-Alanine <=> AMP + Diphosphate + D-4'-Phosphopantothenate (R09379, EC 6.3.2.36). Catalysed by 4-phosphopantoate---beta-alanine ligase: MmTuc01_2337.
(5) D-4'-Phosphopantothenate => (R)-4'-Phosphopantothenoyl-L-cysteine. CTP + D-4'-Phosphopantothenate + L-Cysteine <=> CMP + Diphosphate + (R)-4'-Phosphopantothenoyl-L-cysteine (R04231, EC 6.3.2.5). Catalysed by phosphopantothenoylcysteine decarboxylase / phosphopantothenate---cysteine ligase: MmTuc01_2340.
(6) (R)-4'-Phosphopantothenoyl-L-cysteine => Pantetheine 4'-phosphate. (R)-4'-Phosphopantothenoyl-L-cysteine <=> Pantetheine 4'-phosphate + CO2 (R03269, EC 4.1.1.36). Catalysed by phosphopantothenoylcysteine decarboxylase / phosphopantothenate---cysteine ligase: MmTuc01_2340.
(7) Pantetheine 4'-phosphate <=> Dephospho-CoA. ATP + Pantetheine 4'-phosphate <=> Diphosphate + Dephospho-CoA (R03035, EC 2.7.7.3). Catalysed by pantetheine-phosphate adenylyltransferase: MmTuc01_0471.
(8) Dephospho-CoA => CoA. GTP + Dephospho-CoA <=> GDP + CoA (R12608, EC 2.7.1.237). Catalysed by GTP-dependent dephospho-CoA kinase: MmTuc01_0605.

## Further reactions
  L-Valine <=> 3-Methyl-2-oxobutanoic acid. L-Valine + 2-Oxoglutarate <=> 3-Methyl-2-oxobutanoic acid + L-Glutamate (R01214, EC 2.6.1.42). Catalysed by branched-chain amino acid aminotransferase: MmTuc01_1072.
  L-Aspartate => beta-Alanine. L-Aspartate <=> beta-Alanine + CO2 (R00489, EC 4.1.1.11). Catalysed by tyrosine decarboxylase / aspartate 1-decarboxylase: MmTuc01_1364.
  Pyruvate => (S)-2-Acetolactate. (S)-2-Acetolactate + CO2 <=> 2 Pyruvate (R00226, EC 2.2.1.6). Catalysed by acetolactate synthase I/II/III large subunit: MmTuc01_0683, MmTuc01_2390, MmTuc01_2903; acetolactate synthase I/III small subunit: MmTuc01_0682.
  (S)-2-Acetolactate => (R)-2,3-Dihydroxy-3-methylbutanoate. (R)-2,3-Dihydroxy-3-methylbutanoate + NADP+ <=> (S)-2-Acetolactate + NADPH + H+ (R04439, EC 1.1.1.86). Catalysed by ketol-acid reductoisomerase: MmTuc01_0681.
  (R)-2,3-Dihydroxy-3-methylbutanoate => 3-Methyl-2-oxobutanoic acid. (R)-2,3-Dihydroxy-3-methylbutanoate <=> 3-Methyl-2-oxobutanoic acid + H2O (R04441, EC 4.2.1.9). Catalysed by dihydroxy-acid dehydratase: MmTuc01_0266.

## Modules complete in this genome
  Valine/isoleucine biosynthesis, pyruvate => valine / 2-oxobutanoate => isoleucine (M00019)
